One subsystem of Model Exported from COBRA Toolbox (hongzhonglu/yeast_GEM_multi_omics_analysis), a genome-scale metabolic model of Saccharomyces cerevisiae S288C: 8 reactions and 18 genes.

1. alpha 1,2-mannosyltransferase
   beta-D-mannosyldiacetylchitobiosyldiphosphodolichol + GDP-alpha-D-mannose + H+ -> alpha-D-mannosyl-beta-D-mannosyldiacetylchitobiosyldiphosphodolichol + GDP  (cytoplasm)
   Genes: KTR4 [YBR199W] or KTR3 [YBR205W] or KRE2 [YDR483W] or YUR1 [YJL139C] or KTR2 [YKR061W] or KTR5 [YNL029C] or KTR1 [YOR099W] or KTR6 [YPL053C]
   Note: model.S(604,171) curated (PR #222)

2. beta-1,4 mannosyltransferase
   GDP-alpha-D-mannose + N,N'-diacetylchitobiosyldiphosphodolichol -> beta-D-mannosyldiacetylchitobiosyldiphosphodolichol + GDP + H+  (cytoplasm)
   Genes: ALG1 [YBR110W]
   Note: model.S(601,205) curated (PR #222)

3. dolichyl-phosphate D-mannosyltransferase
   dolichyl phosphate + GDP-alpha-D-mannose -> dolichyl D-mannosyl phosphate + GDP + H+  (cytoplasm)
   Genes: DPM1 [YPR183W]
   Note: model.S(601,318) curated (PR #222)

4. dolichyl-phosphate-mannose--protein mannosyltransferase
   dolichyl D-mannosyl phosphate -> dolichyl phosphate + mannan  (cytoplasm)
   Genes: (PMT2 [YAL023C] and PMT1 [YDL095W]) or PMT5 [YDL093W] or PMT4 [YJR143C] or PMT3 [YOR321W]
   Note: model.S(602,319) curated (PR #222)

5. dolichyl beta-D-glucosyl phosphate:D-Glc-alpha-(1->3)-D-Glc-alpha-(1->3)-D-Man-alpha-(1->2)-D-Man-alpha-(1->2)-D-Man-alpha-(1->3)-[D-Man-alpha-(1->2)-D-Man-alpha-(1->3)-[D-Man-alpha-(1->2)-D-Man-alpha-(1->6)]-D-Man-alpha-(1->6)]-D-Man-beta-(1->4)-D-GlcNAc-beta-(1->4)-D-GlcNAc-diphosphodolichol alpha-1,2-glucosyltransferase
   H+ + Dolichyl beta-D-glucosyl phosphate + G10599 <-> dolichyl phosphate + G00008  (cytoplasm)
   Genes: DIE2 [YGR227W]
   Note: added after new annotation (PR #142) | model.S(602,3618) curated (PR #222)

6. Initiation-specific alpha-1,6-mannosyltransferase (EC 2.4.1.232) (Outer chain elongation protein 1)
   GDP-alpha-D-mannose + G10694 <-> H+ + GDP + G01813  (cytoplasm)
   Genes: OCH1 [YGL038C]
   Note: added after new annotation (PR #142)

7. Alpha-1,3/1,6-mannosyltransferase ALG2 (EC 2.4.1.132) (EC 2.4.1.257) (Asparagine-linked glycosylation protein 2) (GDP-Man:Man(1)GlcNAc(2)-PP-Dol alpha-1,3-mannosyltransferase) (GDP-Man:Man(1)GlcNAc(2)-PP-dolichol mannosyltransferase) (GDP-Man:Man(2)GlcNAc(2)-PP-Dol alpha-1,6-mannosyltransferase)
   GDP-alpha-D-mannose + G00003 <-> H+ + GDP + G00004  (cytoplasm)
   Genes: ALG2 [YGL065C]
   Note: added after new annotation (PR #142)

8. GDP-D-mannose:D-Man-alpha-(1->3)-D-Man-beta-(1->4)-D-GlcNAc-beta-(1->4)-D-GlcNAc-diphosphodolichol alpha-6-mannosyltransferase
   GDP-alpha-D-mannose + G00004 <-> H+ + GDP + G00005  (cytoplasm)
   Genes: ALG2 [YGL065C]
   Note: added after new annotation (PR #142)

Subsystem: N-glycan biosynthesis